One subsystem of 1206745.3 (emmamglass/PATHGENN), a genome-scale metabolic model of Helicobacter cinaedi CCUG 18818 = ATCC BAA-847: 4 reactions and 5 genes.
The model file names no subsystems; reactions are grouped by the subsystem or pathway that their identifiers have in BiGG, VMH, KEGG or MetaCyc, so a group may be only a fragment of its pathway.
The model names genes by KEGG entries, such as chyo:CHH_0674. These are probably homologs, not this organism's own genes.

reaction | equation | compartment | EC | gene rule | PMID
O-Phospho-4-hydroxy-L-threonine phospho-lyase (adding water) | 4-(Phosphonooxy)-threonine + H2O → 4-Hydroxy-L-threonine + Phosphate | cytosol | 4.2.3.1 | chyo:CHH_0674 or hcb:HCBAA847_0422 | -
NAD-dependent threonine 4-phosphate dehydrogenase | NAD + 4-(Phosphonooxy)-threonine ⇌ 2-Amino-3-oxo-4-phosphonooxybutyrate + NADH + H+ | cytosol | 1.1.1.262 | rhj:HZY79_12550 or hcp:HCN_1724 | -
rxn05116 | H+ + 2-Amino-3-oxo-4-phosphonooxybutyrate → CO2 + 3-Amino-2-oxopropyl phosphate | cytosol | - | rhj:HZY79_12550 or hcp:HCN_1724 | -
pyridoxine 5'-phosphate synthase | 3-Amino-2-oxopropyl phosphate + 1-deoxy-D-xylulose5-phosphate → Pyridoxine phosphate + 2 H2O + Phosphate + H+ | cytosol | 2.6.99.2 | hcp:HCN_1725 | -

Genes: chyo:CHH_0674, hcb:HCBAA847_0422, hcp:HCN_1725, rhj:HZY79_12550, hcp:HCN_1724

Subsystem: Vitamin B6 metabolism